# Biosynthesis of secondary metabolites - Cutibacterium acnes KPA171202 (part 1 of 2)
KEGG pathway pac01110
Organism: Cutibacterium acnes KPA171202 (Prokaryotes > Bacteria > Actinomycetota > Cutibacterium)
Projected from a reference pathway through KEGG orthologs, so not all of it need apply to this organism.
Class: Pathway map

Histidine biosynthesis, PRPP => histidine (module M00026, complete in this genome)
(1) 5-Phospho-alpha-D-ribose 1-diphosphate <=> 1-(5-Phospho-D-ribosyl)-ATP. 1-(5-Phospho-D-ribosyl)-ATP + Diphosphate <=> ATP + 5-Phospho-alpha-D-ribose 1-diphosphate (R01071, EC 2.4.2.17). Catalysed by ATP phosphoribosyltransferase: PPA1417.
(2) 1-(5-Phospho-D-ribosyl)-ATP <=> Phosphoribosyl-AMP. 1-(5-Phospho-D-ribosyl)-ATP + H2O <=> Phosphoribosyl-AMP + Diphosphate (R04035, EC 3.6.1.31). Catalysed by phosphoribosyl-ATP pyrophosphohydrolase: PPA1418.
(3) Phosphoribosyl-AMP <=> 5-(5-Phospho-D-ribosylaminoformimino)-1-(5-phosphoribosyl)-imidazole-4-carboxamide. Phosphoribosyl-AMP + H2O <=> 5-(5-Phospho-D-ribosylaminoformimino)-1-(5-phosphoribosyl)-imidazole-4-carboxamide (R04037, EC 3.5.4.19). Catalysed by phosphoribosyl-AMP cyclohydrolase: PPA1126.
(4) 5-(5-Phospho-D-ribosylaminoformimino)-1-(5-phosphoribosyl)-imidazole-4-carboxamide <=> N-(5'-Phospho-D-1'-ribulosylformimino)-5-amino-1-(5''-phospho-D-ribosyl)-4-imidazolecarboxamide (R04640, EC 5.3.1.16). Catalysed by phosphoribosyl isomerase A: PPA1156.
(5) N-(5'-Phospho-D-1'-ribulosylformimino)-5-amino-1-(5''-phospho-D-ribosyl)-4-imidazolecarboxamide <=> D-erythro-1-(Imidazol-4-yl)glycerol 3-phosphate. N-(5'-Phospho-D-1'-ribulosylformimino)-5-amino-1-(5''-phospho-D-ribosyl)-4-imidazolecarboxamide + L-Glutamine <=> D-erythro-1-(Imidazol-4-yl)glycerol 3-phosphate + 1-(5'-Phosphoribosyl)-5-amino-4-imidazolecarboxamide + L-Glutamate (R04558, EC 4.3.2.10). Catalysed by imidazole glycerol-phosphate synthase subunit HisF: PPA1376; imidazole glycerol-phosphate synthase subunit HisH: PPA1155.
(6) D-erythro-1-(Imidazol-4-yl)glycerol 3-phosphate <=> 3-(Imidazol-4-yl)-2-oxopropyl phosphate. D-erythro-1-(Imidazol-4-yl)glycerol 3-phosphate <=> 3-(Imidazol-4-yl)-2-oxopropyl phosphate + H2O (R03457, EC 4.2.1.19). Catalysed by imidazoleglycerol-phosphate dehydratase: PPA1154.
(7) 3-(Imidazol-4-yl)-2-oxopropyl phosphate <=> L-Histidinol phosphate. L-Histidinol phosphate + 2-Oxoglutarate <=> 3-(Imidazol-4-yl)-2-oxopropyl phosphate + L-Glutamate (R03243, EC 2.6.1.9). Catalysed by histidinol-phosphate aminotransferase: PPA0034, PPA1153.
(8) L-Histidinol phosphate <=> L-Histidinol. L-Histidinol phosphate + H2O <=> L-Histidinol + Orthophosphate (R03013, EC 3.1.3.15). Catalysed by histidinol-phosphatase: PPA1271.
(9) L-Histidinol <=> L-Histidinal. L-Histidinol + NAD+ <=> L-Histidinal + NADH + H+ (R03012, EC 1.1.1.23). Catalysed by histidinol dehydrogenase: PPA1152.
(10) L-Histidinal <=> L-Histidine. L-Histidinal + H2O + NAD+ <=> L-Histidine + NADH + H+ (R01163, EC 1.1.1.23). Catalysed by histidinol dehydrogenase: PPA1152.

C5 isoprenoid biosynthesis, non-mevalonate pathway (module M00096, complete in this genome)
(1) D-Glyceraldehyde 3-phosphate + Pyruvate <=> 1-Deoxy-D-xylulose 5-phosphate. Pyruvate + D-Glyceraldehyde 3-phosphate <=> 1-Deoxy-D-xylulose 5-phosphate + CO2 (R05636, EC 2.2.1.7). Catalysed by 1-deoxy-D-xylulose-5-phosphate synthase: PPA1062.
(2) 1-Deoxy-D-xylulose 5-phosphate <=> 2-C-Methyl-D-erythritol 4-phosphate. 2-C-Methyl-D-erythritol 4-phosphate + NADP+ <=> 1-Deoxy-D-xylulose 5-phosphate + NADPH + H+ (R05688, EC 1.1.1.267). Catalysed by 1-deoxy-D-xylulose-5-phosphate reductoisomerase: PPA1510.
(3) 2-C-Methyl-D-erythritol 4-phosphate <=> 4-(Cytidine 5'-diphospho)-2-C-methyl-D-erythritol. 2-C-Methyl-D-erythritol 4-phosphate + CTP <=> 4-(Cytidine 5'-diphospho)-2-C-methyl-D-erythritol + Diphosphate (R05633, EC 2.7.7.60). Catalysed by 2-C-methyl-D-erythritol 4-phosphate cytidylyltransferase: PPA0353.
(4) 4-(Cytidine 5'-diphospho)-2-C-methyl-D-erythritol <=> 2-Phospho-4-(cytidine 5'-diphospho)-2-C-methyl-D-erythritol. 4-(Cytidine 5'-diphospho)-2-C-methyl-D-erythritol + ATP <=> 2-Phospho-4-(cytidine 5'-diphospho)-2-C-methyl-D-erythritol + ADP (R05634, EC 2.7.1.148). Catalysed by 4-diphosphocytidyl-2-C-methyl-D-erythritol kinase: PPA0527.
(5) 2-Phospho-4-(cytidine 5'-diphospho)-2-C-methyl-D-erythritol <=> 2-C-Methyl-D-erythritol 2,4-cyclodiphosphate. 2-Phospho-4-(cytidine 5'-diphospho)-2-C-methyl-D-erythritol <=> 2-C-Methyl-D-erythritol 2,4-cyclodiphosphate + CMP (R05637, EC 4.6.1.12). Catalysed by 2-C-methyl-D-erythritol 2,4-cyclodiphosphate synthase: PPA0354.
(6) 2-C-Methyl-D-erythritol 2,4-cyclodiphosphate <=> 1-Hydroxy-2-methyl-2-butenyl 4-diphosphate. 2-C-Methyl-D-erythritol 2,4-cyclodiphosphate + 2 Reduced ferredoxin <=> 1-Hydroxy-2-methyl-2-butenyl 4-diphosphate + H2O + 2 Oxidized ferredoxin (R08689, EC 1.17.7.1). Catalysed by (E)-4-hydroxy-3-methylbut-2-enyl-diphosphate synthase: PPA1506. Alternatively: 1-Hydroxy-2-methyl-2-butenyl 4-diphosphate + H2O + Oxidized flavodoxin <=> 2-C-Methyl-D-erythritol 2,4-cyclodiphosphate + Reduced flavodoxin (R10859, EC 1.17.7.3). Catalysed by (E)-4-hydroxy-3-methylbut-2-enyl-diphosphate synthase: PPA1506.
(7) 1-Hydroxy-2-methyl-2-butenyl 4-diphosphate <=> Isopentenyl diphosphate. 1-Hydroxy-2-methyl-2-butenyl 4-diphosphate + 2 Reduced ferredoxin + 2 H+ <=> Isopentenyl diphosphate + 2 Oxidized ferredoxin + H2O (R05884, EC 1.17.7.4). Catalysed by 4-hydroxy-3-methylbut-2-en-1-yl diphosphate reductase: PPA0572.
(8) Isopentenyl diphosphate <=> Dimethylallyl diphosphate (R01123, EC 5.3.3.2). Catalysed by isopentenyl-diphosphate Delta-isomerase: PPA2115.

Threonine biosynthesis, aspartate => homoserine => threonine (module M00018, complete in this genome)
(1) L-Aspartate <=> 4-Phospho-L-aspartate. ATP + L-Aspartate <=> ADP + 4-Phospho-L-aspartate (R00480, EC 2.7.2.4). Catalysed by aspartate kinase: PPA2148.
(2) 4-Phospho-L-aspartate <=> L-Aspartate 4-semialdehyde. L-Aspartate 4-semialdehyde + Orthophosphate + NADP+ <=> 4-Phospho-L-aspartate + NADPH + H+ (R02291, EC 1.2.1.11). Catalysed by aspartate-semialdehyde dehydrogenase: PPA0318.
(3) L-Aspartate 4-semialdehyde <=> L-Homoserine. L-Homoserine + NAD+ <=> L-Aspartate 4-semialdehyde + NADH + H+ (R01773, EC 1.1.1.3). Catalysed by homoserine dehydrogenase: PPA1258. Alternatively: L-Homoserine + NADP+ <=> L-Aspartate 4-semialdehyde + NADPH + H+ (R01775, EC 1.1.1.3). Catalysed by homoserine dehydrogenase: PPA1258.
(4) L-Homoserine <=> O-Phospho-L-homoserine. ATP + L-Homoserine <=> ADP + O-Phospho-L-homoserine (R01771, EC 2.7.1.39). Catalysed by homoserine kinase: PPA1256.
(5) O-Phospho-L-homoserine <=> L-Threonine. O-Phospho-L-homoserine + H2O <=> L-Threonine + Orthophosphate (R01466, EC 4.2.3.1). Catalysed by threonine synthase: PPA1257.

C10-C20 isoprenoid biosynthesis, bacteria (module M00364, complete in this genome)
(1) Dimethylallyl diphosphate + Isopentenyl diphosphate <=> Geranyl diphosphate. Dimethylallyl diphosphate + Isopentenyl diphosphate <=> Diphosphate + Geranyl diphosphate (R01658, EC 2.5.1.1). Catalysed by geranylgeranyl diphosphate synthase, type I: PPA0732.
(2) Geranyl diphosphate + Isopentenyl diphosphate <=> trans,trans-Farnesyl diphosphate. Geranyl diphosphate + Isopentenyl diphosphate <=> Diphosphate + trans,trans-Farnesyl diphosphate (R02003, EC 2.5.1.10). Catalysed by geranylgeranyl diphosphate synthase, type I: PPA0732.
(3) trans,trans-Farnesyl diphosphate + Isopentenyl diphosphate <=> Geranylgeranyl diphosphate. trans,trans-Farnesyl diphosphate + Isopentenyl diphosphate <=> Diphosphate + Geranylgeranyl diphosphate (R02061, EC 2.5.1.29). Catalysed by geranylgeranyl diphosphate synthase, type I: PPA0732.

Cysteine biosynthesis, serine => cysteine (module M00021, complete in this genome)
(1) L-Serine <=> O-Acetyl-L-serine. L-Serine + Acetyl-CoA <=> O-Acetyl-L-serine + CoA (R00586, EC 2.3.1.30). Catalysed by serine O-acetyltransferase: PPA1765.
(2) O-Acetyl-L-serine + Hydrogen sulfide <=> L-Cysteine. O-Acetyl-L-serine + Hydrogen sulfide <=> L-Cysteine + Acetate (R00897, EC 2.5.1.47). Catalysed by cysteine synthase: PPA0963.

Heme biosynthesis, plants and bacteria, glutamate => heme (module M00121, partly present)
(1) L-Glutamate <=> L-Glutamyl-tRNA(Glu). tRNA(Glu) + L-Glutamate + ATP <=> L-Glutamyl-tRNA(Glu) + Diphosphate + AMP (R05578, EC 6.1.1.17). Catalysed by glutamyl-tRNA synthetase: PPA1383, PPA1869.
(2) L-Glutamyl-tRNA(Glu) <=> (S)-4-Amino-5-oxopentanoate. L-Glutamyl-tRNA(Glu) + NADPH + H+ <=> (S)-4-Amino-5-oxopentanoate + tRNA(Glu) + NADP+ (R04109, EC 1.2.1.70). Catalysed by glutamyl-tRNA reductase: PPA0307.
(3) (S)-4-Amino-5-oxopentanoate <=> 5-Aminolevulinate. 5-Aminolevulinate <=> (S)-4-Amino-5-oxopentanoate (R02272, EC 5.4.3.8). Catalysed by glutamate-1-semialdehyde 2,1-aminomutase: PPA0301.
(4) 5-Aminolevulinate <=> Porphobilinogen. 2 5-Aminolevulinate <=> Porphobilinogen + 2 H2O (R00036, EC 4.2.1.24). Catalysed by porphobilinogen synthase: PPA0302.
(5) Porphobilinogen <=> Hydroxymethylbilane. 4 Porphobilinogen + H2O <=> Hydroxymethylbilane + 4 Ammonia (R00084, EC 2.5.1.61). Catalysed by hydroxymethylbilane synthase: PPA0304.
(6) Hydroxymethylbilane <=> Uroporphyrinogen III. Hydroxymethylbilane <=> Uroporphyrinogen III + H2O (R03165, EC 4.2.1.75). Catalysed by uroporphyrinogen-III synthase: PPA0303; uroporphyrinogen III methyltransferase / synthase: PPA0323.
(7) Uroporphyrinogen III <=> Coproporphyrinogen III. Uroporphyrinogen III <=> Coproporphyrinogen III + 4 CO2 (R03197, EC 4.1.1.37). Catalysed by uroporphyrinogen decarboxylase: PPA0306.
(8) Coproporphyrinogen III <=> Protoporphyrinogen IX. Reaction R03220 or R06895. No gene is listed for this step.
(9) Protoporphyrinogen IX <=> Protoporphyrin. Protoporphyrinogen IX + 3 Oxygen <=> Protoporphyrin + 3 Hydrogen peroxide (R03222, EC 1.3.3.4). Catalysed by protoporphyrinogen/coproporphyrinogen III oxidase: PPA0305, PPA2095.
(10) Protoporphyrin <=> Heme. Protoporphyrin + Fe2+ <=> Heme + 2 H+ (R00310, EC 4.98.1.1). Catalysed by protoporphyrin/coproporphyrin ferrochelatase: PPA0308.

Valine/isoleucine biosynthesis, pyruvate => valine / 2-oxobutanoate => isoleucine (module M00019, partly present)
(1) Pyruvate <=> (S)-2-Acetolactate. (S)-2-Acetolactate + CO2 <=> 2 Pyruvate (R00226, EC 2.2.1.6). Catalysed by acetolactate synthase I/III small subunit: PPA1373.
(2) (S)-2-Acetolactate <=> 3-Hydroxy-3-methyl-2-oxobutanoic acid (R05071, EC 1.1.1.86). Catalysed by ketol-acid reductoisomerase: PPA1372.
(3) 3-Hydroxy-3-methyl-2-oxobutanoic acid <=> (R)-2,3-Dihydroxy-3-methylbutanoate. (R)-2,3-Dihydroxy-3-methylbutanoate + NADP+ <=> 3-Hydroxy-3-methyl-2-oxobutanoic acid + NADPH + H+ (R04440, EC 1.1.1.86). Catalysed by ketol-acid reductoisomerase: PPA1372.
* Alternative to steps 2-3: (S)-2-Acetolactate => (R)-2,3-Dihydroxy-3-methylbutanoate. (R)-2,3-Dihydroxy-3-methylbutanoate + NADP+ <=> (S)-2-Acetolactate + NADPH + H+ (R04439, EC 1.1.1.86). Catalysed by ketol-acid reductoisomerase: PPA1372.
(4) (R)-2,3-Dihydroxy-3-methylbutanoate <=> 3-Methyl-2-oxobutanoic acid. Reaction R04441. No gene is listed for this step.
(5) 3-Methyl-2-oxobutanoic acid <=> L-Valine. L-Valine + 2-Oxoglutarate <=> 3-Methyl-2-oxobutanoic acid + L-Glutamate (R01214, EC 2.6.1.42). Catalysed by branched-chain amino acid aminotransferase: PPA1368.
(6) New starting compound: 2-Oxobutanoate <=> (S)-2-Aceto-2-hydroxybutanoate. Pyruvate + 2-Oxobutanoate <=> (S)-2-Aceto-2-hydroxybutanoate + CO2 (R08648, EC 2.2.1.6). Catalysed by acetolactate synthase I/III small subunit: PPA1373.
(7) (S)-2-Aceto-2-hydroxybutanoate <=> (R)-3-Hydroxy-3-methyl-2-oxopentanoate (R05069, EC 1.1.1.86). Catalysed by ketol-acid reductoisomerase: PPA1372.
(8) (R)-3-Hydroxy-3-methyl-2-oxopentanoate <=> (R)-2,3-Dihydroxy-3-methylpentanoate. (R)-2,3-Dihydroxy-3-methylpentanoate + NADP+ <=> (R)-3-Hydroxy-3-methyl-2-oxopentanoate + NADPH + H+ (R05068, EC 1.1.1.86). Catalysed by ketol-acid reductoisomerase: PPA1372.
(9) (R)-2,3-Dihydroxy-3-methylpentanoate <=> (S)-3-Methyl-2-oxopentanoic acid. Reaction R05070. No gene is listed for this step.
(10) (S)-3-Methyl-2-oxopentanoic acid <=> L-Isoleucine. L-Isoleucine + 2-Oxoglutarate <=> (S)-3-Methyl-2-oxopentanoic acid + L-Glutamate (R02199, EC 2.6.1.42). Catalysed by branched-chain amino acid aminotransferase: PPA1368.

Riboflavin biosynthesis, plants and bacteria, GTP => riboflavin/FMN/FAD (module M00125, partly present)
(1) GTP <=> 2,5-Diamino-6-(5-phospho-D-ribosylamino)pyrimidin-4(3H)-one. GTP + 4 H2O <=> Formate + 2,5-Diamino-6-(5-phospho-D-ribosylamino)pyrimidin-4(3H)-one + 2 Orthophosphate (R00425, EC 3.5.4.25). Catalysed by 3,4-dihydroxy 2-butanone 4-phosphate synthase / GTP cyclohydrolase II: PPA1750.
(2) 2,5-Diamino-6-(5-phospho-D-ribosylamino)pyrimidin-4(3H)-one <=> 5-Amino-6-(5'-phosphoribosylamino)uracil. 2,5-Diamino-6-(5-phospho-D-ribosylamino)pyrimidin-4(3H)-one + H2O <=> 5-Amino-6-(5'-phosphoribosylamino)uracil + Ammonia (R03459, EC 3.5.4.26). Catalysed by diaminohydroxyphosphoribosylaminopyrimidine deaminase / 5-amino-6-(5-phosphoribosylamino)uracil reductase: PPA1752.
(3) 5-Amino-6-(5'-phosphoribosylamino)uracil <=> 5-Amino-6-(5'-phospho-D-ribitylamino)uracil. 5-Amino-6-(5'-phospho-D-ribitylamino)uracil + NADP+ <=> 5-Amino-6-(5'-phosphoribosylamino)uracil + NADPH + H+ (R03458, EC 1.1.1.193). Catalysed by diaminohydroxyphosphoribosylaminopyrimidine deaminase / 5-amino-6-(5-phosphoribosylamino)uracil reductase: PPA1752.
(4) 5-Amino-6-(5'-phospho-D-ribitylamino)uracil <=> 5-Amino-6-(1-D-ribitylamino)uracil. Reaction R07280. No gene is listed for this step.
(5) New starting compound: D-Ribulose 5-phosphate <=> L-3,4-Dihydroxybutan-2-one 4-phosphate. D-Ribulose 5-phosphate <=> L-3,4-Dihydroxybutan-2-one 4-phosphate + Formate (R07281, EC 4.1.99.12). Catalysed by 3,4-dihydroxy 2-butanone 4-phosphate synthase / GTP cyclohydrolase II: PPA1750.
(6) 5-Amino-6-(1-D-ribitylamino)uracil + L-3,4-Dihydroxybutan-2-one 4-phosphate <=> 6,7-Dimethyl-8-(D-ribityl)lumazine. 5-Amino-6-(1-D-ribitylamino)uracil + L-3,4-Dihydroxybutan-2-one 4-phosphate <=> 6,7-Dimethyl-8-(D-ribityl)lumazine + 2 H2O + Orthophosphate (R04457, EC 2.5.1.78). Catalysed by 6,7-dimethyl-8-ribityllumazine synthase: PPA1749.
(7) 6,7-Dimethyl-8-(D-ribityl)lumazine <=> Riboflavin. 2 6,7-Dimethyl-8-(D-ribityl)lumazine <=> Riboflavin + 5-Amino-6-(1-D-ribitylamino)uracil (R00066, EC 2.5.1.9). Catalysed by riboflavin synthase: PPA1751.
(8) Riboflavin <=> FMN. ATP + Riboflavin <=> ADP + FMN (R00549, EC 2.7.1.26). Catalysed by riboflavin kinase / FMN adenylyltransferase: PPA1474; riboflavin kinase / FMN hydrolase: PPA0064.
(9) FMN <=> FAD. ATP + FMN <=> Diphosphate + FAD (R00161, EC 2.7.7.2). Catalysed by riboflavin kinase / FMN adenylyltransferase: PPA1474.

Lysine biosynthesis, DAP aminotransferase pathway, aspartate => lysine (module M00527, partly present)
(1) L-Aspartate <=> 4-Phospho-L-aspartate. Reaction R00480 (PPA2148), as in step 1 of module M00018.
(2) 4-Phospho-L-aspartate <=> L-Aspartate 4-semialdehyde. Reaction R02291 (PPA0318), as in step 2 of module M00018.
(3) L-Aspartate 4-semialdehyde <=> (2S,4S)-4-Hydroxy-2,3,4,5-tetrahydrodipicolinate. L-Aspartate 4-semialdehyde + Pyruvate <=> (2S,4S)-4-Hydroxy-2,3,4,5-tetrahydrodipicolinate + H2O (R10147, EC 4.3.3.7). Catalysed by 4-hydroxy-tetrahydrodipicolinate synthase: PPA0642, PPA1998.
(4) (2S,4S)-4-Hydroxy-2,3,4,5-tetrahydrodipicolinate <=> 2,3,4,5-Tetrahydrodipicolinate. 2,3,4,5-Tetrahydrodipicolinate + NAD+ + H2O <=> (2S,4S)-4-Hydroxy-2,3,4,5-tetrahydrodipicolinate + NADH + H+ (R04198, EC 1.17.1.8). Catalysed by 4-hydroxy-tetrahydrodipicolinate reductase: PPA1470. Alternatively: 2,3,4,5-Tetrahydrodipicolinate + NADP+ + H2O <=> (2S,4S)-4-Hydroxy-2,3,4,5-tetrahydrodipicolinate + NADPH + H+ (R04199, EC 1.17.1.8). Catalysed by 4-hydroxy-tetrahydrodipicolinate reductase: PPA1470.
(5) 2,3,4,5-Tetrahydrodipicolinate <=> LL-2,6-Diaminoheptanedioate. Reaction R07613. No gene is listed for this step.
(6) LL-2,6-Diaminoheptanedioate <=> meso-2,6-Diaminoheptanedioate (R02735, EC 5.1.1.7). Catalysed by diaminopimelate epimerase: PPA1020.
(7) meso-2,6-Diaminoheptanedioate <=> L-Lysine. meso-2,6-Diaminoheptanedioate <=> L-Lysine + CO2 (R00451, EC 4.1.1.20). Catalysed by diaminopimelate decarboxylase: PPA1259.

Menaquinone biosynthesis, chorismate (+ polyprenyl-PP) => menaquinol (module M00116, partly present)
(1) Chorismate <=> Isochorismate (R01717, EC 5.4.4.2). Catalysed by menaquinone-specific isochorismate synthase: PPA0904, PPA1940.
(2) Isochorismate <=> 2-Succinyl-5-enolpyruvyl-6-hydroxy-3-cyclohexene-1-carboxylate. Isochorismate + 2-Oxoglutarate <=> 2-Succinyl-5-enolpyruvyl-6-hydroxy-3-cyclohexene-1-carboxylate + CO2 (R08165, EC 2.2.1.9). Catalysed by 2-succinyl-5-enolpyruvyl-6-hydroxy-3-cyclohexene-1-carboxylate synthase: PPA0903.
(3) 2-Succinyl-5-enolpyruvyl-6-hydroxy-3-cyclohexene-1-carboxylate <=> (1R,6R)-6-Hydroxy-2-succinylcyclohexa-2,4-diene-1-carboxylate. Reaction R08166. No gene is listed for this step.
(4) (1R,6R)-6-Hydroxy-2-succinylcyclohexa-2,4-diene-1-carboxylate <=> 2-Succinylbenzoate. 2-Succinylbenzoate + H2O <=> (1R,6R)-6-Hydroxy-2-succinylcyclohexa-2,4-diene-1-carboxylate (R04031, EC 4.2.1.113). Catalysed by o-succinylbenzoate synthase: PPA0902.
(5) 2-Succinylbenzoate <=> 2-Succinylbenzoyl-CoA. ATP + 2-Succinylbenzoate + CoA <=> AMP + Diphosphate + 2-Succinylbenzoyl-CoA (R04030, EC 6.2.1.26). Catalysed by o-succinylbenzoate---CoA ligase: PPA0906.
(6) 2-Succinylbenzoyl-CoA <=> 1,4-Dihydroxy-2-naphthoyl-CoA. 2-Succinylbenzoyl-CoA <=> 1,4-Dihydroxy-2-naphthoyl-CoA + H2O (R07263, EC 4.1.3.36). Catalysed by naphthoate synthase: PPA0907.
(7) 1,4-Dihydroxy-2-naphthoyl-CoA <=> 1,4-Dihydroxy-2-naphthoate. Reaction R07262. No gene is listed for this step.
(8) 1,4-Dihydroxy-2-naphthoate + all-trans-Polyprenyl diphosphate <=> Demethylmenaquinol. all-trans-Polyprenyl diphosphate + 1,4-Dihydroxy-2-naphthoate <=> Demethylmenaquinol + Diphosphate + CO2 (R10757, EC 2.5.1.74). Catalysed by 1,4-dihydroxy-2-naphthoate polyprenyltransferase: PPA1945.
(9) Demethylmenaquinol <=> Menaquinol. Demethylmenaquinol + S-Adenosyl-L-methionine <=> Menaquinol + S-Adenosyl-L-homocysteine (R09736, EC 2.1.1.163). Catalysed by demethylmenaquinone methyltransferase / 2-methoxy-6-polyprenyl-1,4-benzoquinol methylase: PPA1943.

Shikimate pathway, phosphoenolpyruvate + erythrose-4P => chorismate (module M00022, partly present)
(1) Phosphoenolpyruvate + D-Erythrose 4-phosphate <=> 2-Dehydro-3-deoxy-D-arabino-heptonate 7-phosphate. Phosphoenolpyruvate + D-Erythrose 4-phosphate + H2O <=> 2-Dehydro-3-deoxy-D-arabino-heptonate 7-phosphate + Orthophosphate (R01826, EC 2.5.1.54). Catalysed by 3-deoxy-7-phosphoheptulonate synthase: PPA0726.
(2) 2-Dehydro-3-deoxy-D-arabino-heptonate 7-phosphate <=> 3-Dehydroquinate. 2-Dehydro-3-deoxy-D-arabino-heptonate 7-phosphate <=> 3-Dehydroquinate + Orthophosphate (R03083, EC 4.2.3.4). Catalysed by 3-dehydroquinate synthase: PPA1184.
(3) 3-Dehydroquinate <=> 3-Dehydroshikimate. 3-Dehydroquinate <=> 3-Dehydroshikimate + H2O (R03084, EC 4.2.1.10). Catalysed by 3-dehydroquinate dehydratase II: PPA1686.
(4) 3-Dehydroshikimate <=> Shikimate. Reaction R02413. No gene is listed for this step.
(5) Shikimate <=> Shikimate 3-phosphate. ATP + Shikimate <=> ADP + Shikimate 3-phosphate (R02412, EC 2.7.1.71). Catalysed by shikimate kinase: PPA1183.
(6) Shikimate 3-phosphate <=> 5-O-(1-Carboxyvinyl)-3-phosphoshikimate. Phosphoenolpyruvate + Shikimate 3-phosphate <=> Orthophosphate + 5-O-(1-Carboxyvinyl)-3-phosphoshikimate (R03460, EC 2.5.1.19). Catalysed by 3-phosphoshikimate 1-carboxyvinyltransferase: PPA1268.
(7) 5-O-(1-Carboxyvinyl)-3-phosphoshikimate <=> Chorismate. 5-O-(1-Carboxyvinyl)-3-phosphoshikimate <=> Chorismate + Orthophosphate (R01714, EC 4.2.3.5). Catalysed by chorismate synthase: PPA1182.

Ornithine-ammonia cycle (module M00978, partly present)
(1) Ammonia <=> L-Glutamine. ATP + L-Glutamate + Ammonia <=> ADP + Orthophosphate + L-Glutamine (R00253, EC 6.3.1.2). Catalysed by glutamine synthetase: PPA0664, PPA0671.
(2) L-Glutamine <=> Carbamoyl phosphate. 2 ATP + L-Glutamine + HCO3- + H2O <=> 2 ADP + Orthophosphate + L-Glutamate + Carbamoyl phosphate (R00575, EC 6.3.5.5). Catalysed by carbamoyl-phosphate synthase large subunit: PPA1000; carbamoyl-phosphate synthase small subunit: PPA0999.
(3) Carbamoyl phosphate <=> L-Citrulline. Carbamoyl phosphate + L-Ornithine <=> Orthophosphate + L-Citrulline (R01398, EC 2.1.3.3). Catalysed by ornithine carbamoyltransferase: PPA0584.
(4) L-Citrulline <=> N-(L-Arginino)succinate. ATP + L-Citrulline + L-Aspartate <=> AMP + Diphosphate + N-(L-Arginino)succinate (R01954, EC 6.3.4.5). Catalysed by argininosuccinate synthase: PPA2201.
(5) N-(L-Arginino)succinate <=> L-Arginine. N-(L-Arginino)succinate <=> Fumarate + L-Arginine (R01086, EC 4.3.2.1). Catalysed by argininosuccinate lyase: PPA1346.
(6) L-Arginine <=> CO2 + Ammonia. Reaction R13308. No gene is listed for this step.

Glyoxylate cycle (module M00012, partly present)
(1) Acetyl-CoA + Oxaloacetate <=> Citrate. Citrate + CoA <=> Acetyl-CoA + H2O + Oxaloacetate (R00351, EC 2.3.3.1). Catalysed by citrate synthase: PPA1423, PPA2272.
(2) Citrate <=> cis-Aconitate. Citrate <=> cis-Aconitate + H2O (R01325, EC 4.2.1.3). Catalysed by aconitate hydratase: PPA1061.
(3) cis-Aconitate <=> Isocitrate. Isocitrate <=> cis-Aconitate + H2O (R01900, EC 4.2.1.3). Catalysed by aconitate hydratase: PPA1061.
(4) Isocitrate <=> Glyoxylate. Reaction R00479. No gene is listed for this step.
(5) Acetyl-CoA + Glyoxylate => (S)-Malate. Reaction R00472 or R00473 then R10612. No gene is listed for this step.
(6) (S)-Malate <=> Oxaloacetate. (S)-Malate + NAD+ <=> Oxaloacetate + NADH + H+ (R00342, EC 1.1.1.37). Catalysed by malate dehydrogenase: PPA1740.

Tryptophan biosynthesis, chorismate => tryptophan (module M00023, partly present)
(1) Chorismate <=> Anthranilate. Reaction R00985 or R00986. No gene is listed for this step.
(2) Anthranilate <=> N-(5-Phospho-D-ribosyl)anthranilate. Reaction R01073. No gene is listed for this step.
(3) N-(5-Phospho-D-ribosyl)anthranilate <=> 1-(2-Carboxyphenylamino)-1-deoxy-D-ribulose 5-phosphate (R03509, EC 5.3.1.24). Catalysed by phosphoribosyl isomerase A: PPA1156.
(4) 1-(2-Carboxyphenylamino)-1-deoxy-D-ribulose 5-phosphate <=> Indoleglycerol phosphate. 1-(2-Carboxyphenylamino)-1-deoxy-D-ribulose 5-phosphate <=> Indoleglycerol phosphate + CO2 + H2O (R03508, EC 4.1.1.48). Catalysed by indole-3-glycerol phosphate synthase: PPA1130.
(5) Indoleglycerol phosphate <=> L-Tryptophan. L-Serine + Indoleglycerol phosphate <=> L-Tryptophan + D-Glyceraldehyde 3-phosphate + H2O (R02722, EC 4.2.1.20). Catalysed by tryptophan synthase alpha chain: PPA1132; tryptophan synthase beta chain: PPA1131.

Leucine biosynthesis, 2-oxoisovalerate => 2-oxoisocaproate (module M00432, partly present)
(1) 3-Methyl-2-oxobutanoic acid + Acetyl-CoA <=> alpha-Isopropylmalate. alpha-Isopropylmalate + CoA <=> Acetyl-CoA + 3-Methyl-2-oxobutanoic acid + H2O (R01213, EC 2.3.3.13). Catalysed by 2-isopropylmalate synthase: PPA0941.
(2) alpha-Isopropylmalate <=> (2R,3S)-3-Isopropylmalate. alpha-Isopropylmalate <=> 2-Isopropylmaleate + H2O (R03968, EC 4.2.1.33). Catalysed by 3-isopropylmalate/(R)-2-methylmalate dehydratase large subunit: PPA1362, PPA1363; 3-isopropylmalate/(R)-2-methylmalate dehydratase small subunit: PPA1361. Then: (2R,3S)-3-Isopropylmalate <=> 2-Isopropylmaleate + H2O (R04001, EC 4.2.1.33). Catalysed by 3-isopropylmalate/(R)-2-methylmalate dehydratase large subunit: PPA1362, PPA1363; 3-isopropylmalate/(R)-2-methylmalate dehydratase small subunit: PPA1361.
(3) (2R,3S)-3-Isopropylmalate => 4-Methyl-2-oxopentanoate. Reaction R04426 then R01652. No gene is listed for this step.

Further reactions
* Hydrogen peroxide <=> Oxygen. 2 Hydrogen peroxide <=> Oxygen + 2 H2O (R00009, EC 1.11.1.6). Catalysed by catalase: PPA0097.
* Glyoxylate + L-Glutamate <=> 2-Oxoglutarate + Glycine. Glycine + 2-Oxoglutarate <=> Glyoxylate + L-Glutamate (R00372, EC 2.6.1.-). Catalysed by 2-aminoadipate transaminase: PPA2337.
* Glycine <=> L-Serine. 5,10-Methylenetetrahydrofolate + Glycine + H2O <=> Tetrahydrofolate + L-Serine (R00945, EC 2.1.2.1). Catalysed by glycine hydroxymethyltransferase: PPA0369.
* Hydroxypyruvate <=> D-Glycerate. D-Glycerate + NAD+ <=> Hydroxypyruvate + NADH + H+ (R01388, EC 1.1.1.26). Catalysed by glyoxylate reductase: PPA2251.
* Glycine <=> Ammonia. Glycine + Tetrahydrofolate + NAD+ <=> 5,10-Methylenetetrahydrofolate + Ammonia + CO2 + NADH + H+ (R01221, EC 1.4.1.27). Catalysed by glycine cleavage system P protein (glycine dehydrogenase): PPA0742; dihydrolipoyl dehydrogenase: PPA1227; glycine cleavage system T protein (aminomethyltransferase): PPA0744; glycine cleavage system H protein: PPA0743, PPA1083.
* 2-Methoxy-6-all-trans-polyprenyl-1,4-benzoquinol <=> 5-Methoxy-2-methyl-3-(all-trans-polyprenyl)benzene-1,4-diol. S-Adenosyl-L-methionine + 2-Methoxy-6-all-trans-polyprenyl-1,4-benzoquinol <=> S-Adenosyl-L-homocysteine + 5-Methoxy-2-methyl-3-(all-trans-polyprenyl)benzene-1,4-diol (R09737, EC 2.1.1.201). Catalysed by demethylmenaquinone methyltransferase / 2-methoxy-6-polyprenyl-1,4-benzoquinol methylase: PPA1943.
* D-Fructose 6-phosphate <=> D-Mannose 6-phosphate. D-Mannose 6-phosphate <=> D-Fructose 6-phosphate (R00772, EC 5.3.1.8). Catalysed by mannose-6-phosphate isomerase: PPA0008, PPA0451.
* D-Mannose 6-phosphate <=> D-Mannose 1-phosphate (R01818, EC 5.4.2.8). Catalysed by phosphomannomutase: PPA1723.
* D-Mannose 1-phosphate <=> GDP-mannose. GTP + D-Mannose 1-phosphate <=> Diphosphate + GDP-mannose (R00885, EC 2.7.7.13). Catalysed by mannose-1-phosphate guanylyltransferase: PPA1696.
* Uroporphyrinogen III <=> Precorrin 2. 2 S-Adenosyl-L-methionine + Uroporphyrinogen III <=> 2 S-Adenosyl-L-homocysteine + Precorrin 2 (R03194, EC 2.1.1.107). Catalysed by uroporphyrin-III C-methyltransferase: PPA0439; uroporphyrinogen III methyltransferase / synthase: PPA0323.
* Anthraniloyl-CoA <=> 2-Methylquinolin-4-ol. Anthraniloyl-CoA + 2 Malonyl-CoA <=> 2-Methylquinolin-4-ol + 3 CO2 + 3 CoA (R12049, EC 2.3.1.-). Catalysed by acyl carrier protein: PPA0982.
* Indoleglycerol phosphate <=> Indole. Indoleglycerol phosphate <=> Indole + D-Glyceraldehyde 3-phosphate (R02340, EC 4.2.1.20). Catalysed by tryptophan synthase alpha chain: PPA1132; tryptophan synthase beta chain: PPA1131.
* L-Methionine <=> S-Adenosyl-L-methionine. Orthophosphate + Diphosphate + S-Adenosyl-L-methionine <=> ATP + L-Methionine + H2O (R00177, EC 2.5.1.6). Catalysed by S-adenosylmethionine synthetase: PPA1193, PPA1587.
* L-Serine <=> O-Phospho-L-serine. ATP + L-Serine <=> ADP + O-Phospho-L-serine (R12344, EC 2.7.1.225). Catalysed by L-serine kinase (ATP) / ParB family transcriptional regulator, heme-responsive regulator: PPA1292.
* O-Phospho-L-serine <=> N-[(2S)-2-Amino-2-carboxyethyl]-L-glutamate. O-Phospho-L-serine + L-Glutamate <=> N-[(2S)-2-Amino-2-carboxyethyl]-L-glutamate + Orthophosphate (R11705, EC 2.5.1.140). Catalysed by N-(2-amino-2-carboxyethyl)-L-glutamate synthase: PPA1290.
* D-Glucose 1-phosphate <=> ADP-glucose. ATP + D-Glucose 1-phosphate <=> Diphosphate + ADP-glucose (R00948, EC 2.7.7.27). Catalysed by glucose-1-phosphate adenylyltransferase: PPA0640.
* Amylose <=> Starch (R02110, EC 2.4.1.18). Catalysed by 1,4-alpha-glucan branching enzyme: PPA1111.
* 2-Dehydropantoate <=> (R)-Pantoate. (R)-Pantoate + NADP+ <=> 2-Dehydropantoate + NADPH + H+ (R02472, EC 1.1.1.169). Catalysed by 2-dehydropantoate 2-reductase: PPA0985.
* D-Glucose 1-phosphate <=> dTDP-glucose. dTTP + D-Glucose 1-phosphate <=> Diphosphate + dTDP-glucose (R02328, EC 2.7.7.24). Catalysed by glucose-1-phosphate thymidylyltransferase: PPA2288.
* Chorismate <=> Prephenate (R01715, EC 5.4.99.5). Catalysed by chorismate mutase: PPA1766.
* Phenylpyruvate <=> L-Phenylalanine. L-Phenylalanine + 2-Oxoglutarate <=> Phenylpyruvate + L-Glutamate (R00694, EC 2.6.1.9). Catalysed by histidinol-phosphate aminotransferase: PPA0034, PPA1153.
* Fe-coproporphyrin III <=> Heme. Fe-coproporphyrin III + 2 S-Adenosyl-L-methionine <=> Heme + 2 CO2 + 2 5'-Deoxyadenosine + 2 L-Methionine (R12002, EC 1.3.98.6). Catalysed by AdoMet-dependent heme synthase: PPA2096.
* L-Ornithine <=> D-Ornithine (R00672, EC 5.1.1.12). Catalysed by ornithine racemase: PPA2282.
* Acyl-carrier protein + Malonyl-CoA <=> Malonyl-[acyl-carrier protein]. Malonyl-CoA + Acyl-carrier protein <=> CoA + Malonyl-[acyl-carrier protein] (R01626, EC 2.3.1.39). Catalysed by [acyl-carrier-protein] S-malonyltransferase: PPA0984.
* Ultra-long-chain mono-unsaturated trans-2-enoyl-[acyl-carrier protein] <=> Ultra-long-chain mono-unsaturated acyl-[acyl-carrier protein]. Ultra-long-chain mono-unsaturated acyl-[acyl-carrier protein] + NAD+ <=> Ultra-long-chain mono-unsaturated trans-2-enoyl-[acyl-carrier protein] + NADH + H+ (R13269, EC 1.3.1.118). Catalysed by meromycolic acid enoyl-[acyl-carrier protein] reductase: PPA1532.
* Ultra-long-chain di-unsaturated trans-2-enoyl-[acyl-carrier protein] <=> Ultra-long-chain di-unsaturated acyl-[acyl-carrier protein]. Ultra-long-chain di-unsaturated acyl-[acyl-carrier protein] + NAD+ <=> Ultra-long-chain di-unsaturated trans-2-enoyl-[acyl-carrier protein] + NADH + H+ (R13273, EC 1.3.1.118). Catalysed by meromycolic acid enoyl-[acyl-carrier protein] reductase: PPA1532.
* Acetyl-CoA <=> Malonyl-CoA. ATP + Acetyl-CoA + HCO3- <=> ADP + Orthophosphate + Malonyl-CoA (R00742, EC 6.4.1.2). Catalysed by acetyl-CoA/propionyl-CoA/long-chain acyl-CoA carboxylase, biotin carboxylase, biotin carboxyl carrier protein: PPA1719.
* Malonyl-CoA <=> Dodecanoyl-[acyl-carrier protein]. Malonyl-CoA + Acetyl-CoA <=> Dodecanoyl-[acyl-carrier protein] (R11671). Catalysed by 3-oxoacyl-[acyl-carrier protein] reductase: PPA1815; [acyl-carrier-protein] S-malonyltransferase: PPA0984.
* Phosphoenolpyruvate + Glycerone <=> Pyruvate + Glycerone phosphate (R01012, EC 2.7.1.121). Catalysed by phosphoenolpyruvate---glycerone phosphotransferase subunit DhaK: PPA1947.
* Glycerone phosphate <=> sn-Glycerol 1-phosphate. sn-Glycerol 1-phosphate + NAD+ <=> Glycerone phosphate + NADH + H+ (R05679, EC 1.1.1.261). Catalysed by glycerol-1-phosphate dehydrogenase [NAD(P)+]: PPA1488, PPA2320.
* Glycerone phosphate <=> sn-Glycerol 1-phosphate. sn-Glycerol 1-phosphate + NADP+ <=> Glycerone phosphate + NADPH + H+ (R05680, EC 1.1.1.261). Catalysed by glycerol-1-phosphate dehydrogenase [NAD(P)+]: PPA1488, PPA2320.
* Pyruvate <=> Phosphoenolpyruvate. ATP + Pyruvate <=> ADP + Phosphoenolpyruvate (R00200, EC 2.7.1.40). Catalysed by pyruvate kinase: PPA0769.
* Pyruvate <=> Acetyl-CoA. Pyruvate + CoA + NAD+ <=> Acetyl-CoA + CO2 + NADH + H+ (R00209, EC 1.2.1.104). Catalysed by pyruvate dehydrogenase E1 component: PPA0989; dihydrolipoyl dehydrogenase: PPA1227; pyruvate dehydrogenase E2 component (dihydrolipoyllysine-residue acetyltransferase): PPA0693.
